A KEGG organism pathway
Organism: Chlamydia trachomatis RC-F/69 (Prokaryotes > Bacteria > Chlamydiota > Chlamydia)
Derived from the reference map by orthology, which does not show that the pathway is active here.

[Reaction sequence 1 (genes listed for only part of it)]
Step 1: GTP => 2,5-Diamino-6-(5-phospho-D-ribosylamino)pyrimidin-4(3H)-one. GTP + 4 H2O <=> Formate + 2,5-Diamino-6-(5-phospho-D-ribosylamino)pyrimidin-4(3H)-one + 2 Orthophosphate (R00425, EC 3.5.4.25). Catalysed by 3,4-dihydroxy 2-butanone 4-phosphate synthase / GTP cyclohydrolase II: CTRC69_03900.
Step 2: 2,5-Diamino-6-(5-phospho-D-ribosylamino)pyrimidin-4(3H)-one => Dihydroneopterin phosphate. 2,5-Diamino-6-(5-phospho-D-ribosylamino)pyrimidin-4(3H)-one <=> Dihydroneopterin phosphate + H2O (R11072, EC 4.2.1.160). Catalysed by 2,5-diamino-6-(5-phospho-D-ribosylamino)pyrimidin-4(3H)-one isomerase/dehydratase: CTRC69_01715.
Step 3: Dihydroneopterin phosphate => 7,8-Dihydroneopterin. Reaction R04621. No gene is listed for this step.
Step 4: 7,8-Dihydroneopterin => 6-(Hydroxymethyl)-7,8-dihydropterin. 7,8-Dihydroneopterin <=> Glycolaldehyde + 6-(Hydroxymethyl)-7,8-dihydropterin (R03504, EC 4.1.2.25). Catalysed by 7,8-dihydroneopterin aldolase/epimerase/oxygenase: CTRC69_03255.
Step 5: 6-(Hydroxymethyl)-7,8-dihydropterin => 6-Hydroxymethyl-7,8-dihydropterin diphosphate. ATP + 6-(Hydroxymethyl)-7,8-dihydropterin <=> AMP + 6-Hydroxymethyl-7,8-dihydropterin diphosphate (R03503, EC 2.7.6.3). Catalysed by 2-amino-4-hydroxy-6-hydroxymethyldihydropteridine diphosphokinase / dihydropteroate synthase: CTRC69_03250.
Step 6: From the product of step 4: 6-(Hydroxymethyl)-7,8-dihydropterin => Dihydropteroate. 6-(Hydroxymethyl)-7,8-dihydropterin + 4-Aminobenzoate <=> Dihydropteroate + H2O (R03066, EC 2.5.1.15). Catalysed by 2-amino-4-hydroxy-6-hydroxymethyldihydropteridine diphosphokinase / dihydropteroate synthase: CTRC69_03250.
Step 7: From the product of step 5: 6-Hydroxymethyl-7,8-dihydropterin diphosphate => Dihydropteroate. 6-Hydroxymethyl-7,8-dihydropterin diphosphate + 4-Aminobenzoate <=> Diphosphate + Dihydropteroate (R03067, EC 2.5.1.15). Catalysed by 2-amino-4-hydroxy-6-hydroxymethyldihydropteridine diphosphokinase / dihydropteroate synthase: CTRC69_03250.
Step 8: Dihydropteroate => Dihydrofolate. ATP + Dihydropteroate + L-Glutamate <=> ADP + Orthophosphate + Dihydrofolate (R02237, EC 6.3.2.12, 6.3.2.17). Catalysed by dihydrofolate synthase / folylpolyglutamate synthase: CTRC69_03240.
Step 9: Dihydrofolate <=> Tetrahydrofolate. Tetrahydrofolate + NAD+ <=> Dihydrofolate + NADH + H+ (R00936, EC 1.5.1.3). Catalysed by dihydrofolate reductase: CTRC69_03245. Alternatively: Tetrahydrofolate + NADP+ <=> Dihydrofolate + NADPH + H+ (R00939, EC 1.5.1.3). Catalysed by dihydrofolate reductase: CTRC69_03245.

[Further reactions]
7,8-Dihydroneopterin => 7,8-Dihydroxanthopterin. 7,8-Dihydroneopterin + Oxygen <=> 7,8-Dihydroxanthopterin + Formate + Glycolaldehyde (R11037, EC 1.13.11.81). Catalysed by 7,8-dihydroneopterin aldolase/epimerase/oxygenase: CTRC69_03255.
7,8-Dihydroneopterin <=> 7,8-Dihydromonapterin (R11073, EC 5.1.99.8). Catalysed by 7,8-dihydroneopterin aldolase/epimerase/oxygenase: CTRC69_03255.
Dihydrofolate <=> Folate. Dihydrofolate + NAD+ <=> Folate + NADH + H+ (R02235, EC 1.5.1.3). Catalysed by dihydrofolate reductase: CTRC69_03245.
Folate => Tetrahydrofolate. Tetrahydrofolate + 2 NAD+ <=> Folate + 2 NADH + 2 H+ (R00937, EC 1.5.1.3). Catalysed by dihydrofolate reductase: CTRC69_03245.
Tetrahydrofolate <=> THF-L-glutamate. ATP + Tetrahydrofolate + L-Glutamate <=> ADP + Orthophosphate + THF-L-glutamate (R00942, EC 6.3.2.17). Catalysed by dihydrofolate synthase / folylpolyglutamate synthase: CTRC69_03240.
Folate => Tetrahydrofolate. Tetrahydrofolate + 2 NADP+ <=> Folate + 2 NADPH + 2 H+ (R00940, EC 1.5.1.3). Catalysed by dihydrofolate reductase: CTRC69_03245.
Dihydrofolate <=> Folate. Dihydrofolate + NADP+ <=> Folate + NADPH + H+ (R02236, EC 1.5.1.3). Catalysed by dihydrofolate reductase: CTRC69_03245.
7,8-Dihydrobiopterin => Tetrahydrobiopterin. Tetrahydrobiopterin + NADP+ <=> 7,8-Dihydrobiopterin + NADPH + H+ (R11765, EC 1.5.1.3). Catalysed by dihydrofolate reductase: CTRC69_03245.
THF-polyglutamate <=> THF-polyglutamate. ATP + THF-polyglutamate(n) + L-Glutamate <=> ADP + Orthophosphate + THF-polyglutamate(n+1) (R04241, EC 6.3.2.17). Catalysed by dihydrofolate synthase / folylpolyglutamate synthase: CTRC69_03240.

Name of this pathway: Folate biosynthesis - Chlamydia trachomatis RC-F/69
KEGG pathway ctcf00790
Class: Metabolism > Metabolism of cofactors and vitamins

[Modules complete in this genome]
Tetrahydrofolate biosynthesis, mediated by ribA and trpF, GTP => THF (M00840)
